Two-component system - Klebsiella michiganensis RC10
KEGG pathway kmi02020
Organism: Klebsiella michiganensis RC10 (Prokaryotes > Bacteria > Enterobacteria > Klebsiella)
Genes are placed on KEGG's reference pathway by orthology. The organism may not use every step.
Class: Environmental Information Processing > Signal transduction

Two-component signal transduction systems enable bacteria to sense, respond, and adapt to changes in their environment or in their intracellular state. Each two-component system consists of a sensor protein-histidine kinase (HK) and a response regulator (RR). In the prototypical two-component pathway, the sensor HK phosphorylates its own conserved His residue in response to a signal(s) in the environment. Subsequently, the phosphoryl group of HK is transferred onto a specific Asp residue on the RR. The activated RR can then effect changes in cellular physiology, often by regulating gene expression. Two-component pathways thus often enable cells to sense and respond to stimuli by inducing changes in transcription.

Interactions and regulation (reference wiring, genes placed by orthology):
  Orthophosphate is linked to phoR (relation type not given).
  phoR activates VW41_04645 [phoB] by phosphorylation.
  VW41_04645 [phoB] induces expression of VW41_04580 [ALP].
  Nitrate/Nitrite is linked to VW41_16395 [narQ] (relation type not given).
  VW41_16395 [narQ] activates VW41_16400 [narP] by phosphorylation.
  VW41_16400 [narP] induces expression of VW41_05125 [fdnG]/VW41_05130 [fdnG], VW41_05120 [fdnH] and VW41_05115 [fdnI].
  Magnesium cation is linked to VW41_08465 [phoQ] (relation type not given).
  VW41_08465 [phoQ] activates VW41_08470 [phoP] by phosphorylation.
  VW41_08470 [phoP] induces expression of VW41_08790 [phoN].
  Polymyxin B is linked to VW41_08465 [phoQ] (relation type not given).
  Potassium cation is linked to envZ (relation type not given).
  envZ activates ompR by phosphorylation.
  ompR induces expression of VW41_15430 [ompC] and VW41_07295 [ompF].
  D-Glucose 6-phosphate is linked to VW41_20850 [uhpC] (relation type not given).
  VW41_20850 [uhpC] activates VW41_20855 [uhpB].
  VW41_20855 [uhpB] activates VW41_20860 [uhpA] by phosphorylation.
  VW41_20860 [uhpA] induces expression of uhpT.
  VW41_09550 [rstB] activates VW41_09555 [rstA] by phosphorylation.
  cpxA activates VW41_00330 [cpxR] by phosphorylation.
  VW41_00330 [cpxR] induces expression of VW41_03790 [degP] and VW41_02340 [mzrA].
  VW41_02340 [mzrA] activates envZ.
  D-Glucose is linked to the complex of VW41_15445 [rcsC] + rcsF (relation type not given).
  The complex of VW41_15445 [rcsC] + rcsF activates VW41_15435 [rcsD] by phosphorylation.
  VW41_15435 [rcsD] activates the complex of rcsA + VW41_15440 [rcsB] by phosphorylation.
  VW41_13610 [sdiA] activates sirA.
  VW41_18760 [csrA] induces expression of VW41_19170 [barA].
  VW41_19170 [barA] activates sirA by phosphorylation.
  Fe3+ is linked to VW41_21130 [basS] (relation type not given).
  VW41_21130 [basS] activates VW41_21125 [basR] by phosphorylation.
  VW41_21125 [basR] induces expression of VW41_09725 [arnB].
  Copper is linked to VW41_11270 [cusS]/VW41_10920 [cusS]/VW41_11435 [cusS] (relation type not given).
  VW41_11270 [cusS]/VW41_10920 [cusS]/VW41_11435 [cusS] activates VW41_11265 [cusR]/VW41_10915 [cusR]/VW41_11440 [cusR] by phosphorylation.
  VW41_11265 [cusR]/VW41_10915 [cusR]/VW41_11440 [cusR] induces expression of VW41_05625 [cusF], VW41_05635 [cusB] and VW41_05640 [cusA].
  VW41_14840 [baeS] activates VW41_14845 [baeR] by phosphorylation.
  VW41_14845 [baeR] induces expression of VW41_14835 [mdtD] and VW41_16405 [acrD].
  VW41_14845 [baeR] represses expression of VW41_14820 [mdtA], VW41_14825 [mdtB] and VW41_14830 [mdtC].
  VW41_09770 [evgS]/VW41_09910 [evgS] activates VW41_09915 [evgA]/VW41_09775 [evgA]/VW41_09805 [evgA] by phosphorylation.
  L-Noradrenaline/L-Adrenaline activates VW41_20405 [qseC].
  VW41_20405 [qseC] activates VW41_20400 [qseB] by phosphorylation.
  VW41_20400 [qseB] induces expression of VW41_13675 [fliC]/VW41_05540 [fliC]/VW41_05545 [fliC], fliA/VW41_05575 [fliA], VW41_05580 [motA]/VW41_13480 [motA], VW41_13490 [flhD] and VW41_13485 [flhC].
  Potassium cation activates VW41_05915 [kdpD].
  VW41_05915 [kdpD] activates VW41_05910 [kdpE] by phosphorylation.
  VW41_05910 [kdpE] induces expression of VW41_05930 [kdpA], VW41_05925 [kdpB] and VW41_05920 [kdpC].
  Ubiquinone/Menaquinone/2-Demethylmenaquinone inhibits VW41_21280 [arcB].
  VW41_21280 [arcB] activates VW41_03105 [arcA] by phosphorylation.
  VW41_03805 [glnD] activates VW41_17340 [glnB].
  VW41_17340 [glnB] activates glnL.
  glnL activates glnG by phosphorylation.
  glnG induces expression of glnA.
  Nitrogen is linked to glnL (relation type not given).
  L-Noradrenaline/L-Adrenaline is linked to VW41_20405 [qseC] (relation type not given).
  VW41_20405 [qseC] indirectly activates VW41_17355 [glrK].
  VW41_17355 [glrK] activates the complex of VW41_17345 [glrR] + VW41_21230 [rpoN] by phosphorylation.
  The complex of VW41_13470 [cheA] + VW41_02500 [aer] group (VW41_02500 [aer], VW41_04490 [aer], VW41_12455 [aer], VW41_10760 [tsr], VW41_20485 [tsr], VW41_02200 [tsr], VW41_02285 [tsr], VW41_13435 [tar], VW41_14290 [tar], VW41_10310 [trg], VW41_10575 [trg], VW41_13430 [tap], VW41_18845 [mcp], VW41_16795 [mcp], VW41_12615 [mcp], VW41_08650 [mcp], VW41_14360 [mcp], VW41_23280 [mcp], VW41_02700 [mcp], VW41_19495 [mcp]) + VW41_13465 [cheW] activates VW41_13415 [cheY], VW41_13420 [cheB] and VW41_23475 [cheV] by phosphorylation.
  VW41_13420 [cheB] inhibits VW41_02500 [aer] group by demethylation.
  VW41_13425 [cheR] activates VW41_02500 [aer] group by methylation.
  Citrate is linked to VW41_02510 [dpiB] (relation type not given).
  VW41_02510 [dpiB] activates dpiA by phosphorylation.
  dpiA induces expression of VW41_02525 [citC], VW41_02530 [citD], VW41_02535 [citE], VW41_02540 [citF], VW41_02545 [citX] and VW41_02550 [citG].
  Fumarate is linked to VW41_04425 [dcuS] (relation type not given).
  VW41_04425 [dcuS] activates VW41_04420 [dcuR] by phosphorylation.
  VW41_05460 [flgM]/VW41_08010 [flgM] inhibits fliA/VW41_05575 [fliA].

Genes:
  phoR (VW41_04650): phosphate regulon sensor protein [K07636; EC 2.7.13.3]
  VW41_04645: transcriptional regulator PhoB [K07657]
  VW41_04580: alkaline phosphatase [K01077; EC 3.1.3.1]
  VW41_23510: phosphate ABC transporter substrate-binding protein [K02040]
  VW41_08465: sensor protein PhoQ [K07637; EC 2.7.13.3]
  VW41_08470: transcriptional regulator [K07660]
  VW41_08790: acid phosphatase [K09474; EC 3.1.3.2]
  envZ (VW41_22075): osmolarity sensor protein [K07638; EC 2.7.13.3]
  ompR (VW41_22080): osmolarity response regulator [K07659]
  VW41_15430: membrane protein [K09475]
  VW41_07295: porin [K09476]
  cpxA (VW41_00325): two-component sensor protein [K07640; EC 2.7.13.3]
  VW41_00330: transcriptional regulator [K07662]
  VW41_02340: Modulator protein MzrA [K25864]
  VW41_09550: sensor protein RstB [K07639; EC 2.7.13.3]
  VW41_09555: transcriptional regulator [K07661]
  VW41_03790: serine endoprotease [K04771; EC 3.4.21.107]
  VW41_14840: histidine kinase [K07642; EC 2.7.13.3]
  VW41_14845: transcriptional regulator [K07664]
  VW41_14820: multidrug transporter [K07799]
  VW41_14825: multidrug transporter [K07788]
  VW41_14830: multidrug transporter [K07789]
  VW41_14835: transporter [K18326]
  VW41_16405: multidrug transporter [K18324]
  VW41_21130: sensor protein BasS/PmrB [K07643; EC 2.7.13.3]
  VW41_21125: XRE family transcriptional regulator [K07771]
  VW41_09725: UDP-4-amino-4-deoxy-L-arabinose-oxoglutarate aminotransferase [K07806; EC 2.6.1.87]
  VW41_11270: histidine kinase [K07644; EC 2.7.13.3]
  VW41_10920: histidine kinase [K07644; EC 2.7.13.3]
  VW41_11435: histidine kinase [K07644; EC 2.7.13.3]
  VW41_11265: transcriptional regulator [K07665]
  VW41_10915: transcriptional regulator [K07665]
  VW41_11440: transcriptional regulator [K07665]
  VW41_05625: hypothetical protein [K07810]
  VW41_05635: cobalt transporter [K07798]
  VW41_05640: cation transporter [K07787]
  VW41_20405: sensor protein QseC [K07645; EC 2.7.13.3]
  VW41_20400: transcriptional regulator [K07666]
  VW41_13490: transcriptional regulator [K02403]
  VW41_13485: transcriptional regulator [K02402]
  VW41_13675: flagellin [K02406]
  VW41_05540: flagellin [K02406]
  VW41_05545: flagellin [K02406]
  fliA (VW41_13645): flagellar biosynthesis sigma factor [K02405]
  VW41_05575: flagellar biosynthesis sigma factor [K02405]
  VW41_05580: flagellar motor protein MotA [K02556]
  VW41_13480: flagellar motor protein MotA [K02556]
  VW41_05915: sensor protein KdpD [K07646; EC 2.7.13.3]
  VW41_05910: transcriptional regulator [K07667]
  VW41_05930: potassium-transporting ATPase subunit A [K01546]
  VW41_05925: potassium-transporting ATPase subunit B [K01547; EC 7.2.2.6]
  VW41_05920: potassium-transporting ATPase subunit C [K01548]
  VW41_21280: aerobic respiration control sensor protein ArcB [K07648; EC 2.7.13.3]
  VW41_03105: TorR family transcriptional regulator [K07773]
  dnaA (VW41_22960): chromosomal replication initiation protein [K02313]
  VW41_04275: AMP-dependent synthetase [K03367; EC 6.1.1.13]
  VW41_04280: cytochrome C552 [K03739]
  VW41_04270: cytochrome C550 [K14188; EC 6.1.1.13]
  VW41_05020: outer membrane receptor protein [K19611]
  VW41_02510: histidine kinase [K07700; EC 2.7.13.3]
  dpiA (VW41_02505): two-component response regulator DpiA [K07702]
  VW41_02525: citrate (pro-3S)-lyase [K01910; EC 6.2.1.22]
  VW41_02530: citrate lyase subunit gamma [K01646]
  VW41_02535: citrate lyase subunit beta [K01644; EC 4.1.3.34]
  VW41_02540: citrate lyase subunit alpha [K01643; EC 2.8.3.10]
  VW41_02545: apo-citrate lyase phosphoribosyl-dephospho-CoA transferase [K05964; EC 2.7.7.61]
  VW41_02550: 2-(5'-triphosphoribosyl)-3'-dephospho CoA synthase [K05966; EC 2.4.2.52]
  VW41_04425: histidine kinase [K07701; EC 2.7.13.3]
  VW41_04420: transcriptional regulator [K07703]
  VW41_11305: NAD-dependent malic enzyme [K00027; EC 1.1.1.38]
  VW41_16395: nitrate/nitrite sensor protein NarQ [K07674; EC 2.7.13.3]
  VW41_16400: transcriptional regulator NarP [K07685]
  narZ (VW41_12585): nitrate reductase [K00370; EC 1.7.5.1, 1.7.99.-]
  narH (VW41_12580): nitrate reductase [K00371; EC 1.7.5.1, 1.7.99.-]
  narI (VW41_12570): nitrate reductase [K00374; EC 1.7.5.1, 1.7.99.-]
  VW41_12575: nitrate reductase [K00373]
  VW41_05125: formate dehydrogenase [K08348; EC 1.17.5.3]
  VW41_05130: sulfate ABC transporter substrate-binding protein [K08348; EC 1.17.5.3]
  VW41_05120: formate dehydrogenase [K08349]
  VW41_05115: formate dehydrogenase [K08350]
  VW41_01370: fumarate reductase [K00244; EC 1.3.5.1]
  VW41_01365: fumarate reductase [K00245; EC 1.3.5.1]
  VW41_01360: fumarate reductase [K00246]
  VW41_01355: fumarate reductase [K00247]
  VW41_20850: regulatory protein UhpC [K07783]
  VW41_20855: histidine kinase [K07675; EC 2.7.13.3]
  VW41_20860: transcriptional regulator [K07686]
  uhpT (VW41_20845): sugar phosphate antiporter [K07784]
  rcsF (VW41_03955): membrane protein [K06080]
  VW41_15445: histidine kinase [K07677; EC 2.7.13.3]
  VW41_15435: phosphotransfer intermediate protein in two-component regulatory system with RcsBC [K07676; EC 2.7.13.3]
  rcsA (VW41_13795): capsule biosynthesis protein CapA [K07781]
  VW41_15440: transcriptional regulator [K07687]
  VW41_19170: histidine kinase [K07678; EC 2.7.13.3]
  sirA (VW41_13600): response regulator [K07689]
  VW41_13610: LuxR family transcriptional regulator [K07782]
  VW41_18760: carbon storage regulator [K03563]
  VW41_09770: histidine kinase [K07679; EC 2.7.13.3]
  VW41_09910: hypothetical protein [K07679; EC 2.7.13.3]
  VW41_09915: transcriptional regulator [K07690]
  VW41_09775: transcriptional regulator [K07690]
  VW41_09805: hypothetical protein [K07690]
  VW41_20505: fimbriae Z protein [K07688]
  VW41_13440: Spore coat protein U [K27078]
  VW41_13455: Spore coat U domain-containing protein [K27078]
  VW41_04240: molecular chaperone FimC [K07346]
  VW41_13450: pilus assembly protein PapD [K07346]
  VW41_20525: fimbrial chaperone protein FimC [K07346]
  VW41_09935: fimbrial assembly protein [K07347]
  VW41_04245: fimbrial protein [K07347]
  VW41_13445: fimbrial protein [K07347]
  VW41_09790: fimbrial assembly protein [K07347]
  VW41_20520: fimbrial protein [K07347]
  VW41_03805: protein-PII uridylyltransferase [K00990; EC 2.7.7.59]
  VW41_17340: nitrogen regulatory protein P-II 1 [K04751]
  glnL (VW41_00070): nitrogen regulation protein NR(II) [K07708; EC 2.7.13.3]
  glnG (VW41_00065): nitrogen regulation protein NR(I) [K07712]
  glnA (VW41_00075): glutamine synthetase [K01915; EC 6.3.1.2]
  VW41_23055: C4-dicarboxylate transporter [K11103]
  VW41_21230: RNA polymerase factor sigma-54 [K03092]
  VW41_17355: histidine kinase [K07711; EC 2.7.13.3]
  VW41_17345: response regulator GlrR [K07715]
  VW41_13425: chemotaxis protein CheR [K00575; EC 2.1.1.80]
  VW41_18845: hypothetical protein [K03406]
  VW41_16795: chemotaxis protein [K03406]
  VW41_12615: chemotaxis protein [K03406]
  VW41_08650: chemotaxis protein [K03406]
  VW41_14360: chemotaxis protein [K03406]
  VW41_23280: chemotaxis protein [K03406]
  VW41_02700: chemotaxis protein [K03406]
  VW41_19495: chemotaxis protein [K03406]
  VW41_10760: chemotaxis protein [K05874]
  VW41_20485: chemotaxis protein [K05874]
  VW41_02200: chemotaxis protein [K05874]
  VW41_02285: chemotaxis protein [K05874]
  VW41_13435: chemotaxis protein [K05875]
  VW41_14290: chemotaxis protein [K05875]
  VW41_10310: chemotaxis protein [K05876]
  VW41_10575: Tar [K05876]
  VW41_13430: methyl-accepting protein IV [K05877]
  VW41_02500: aerotaxis receptor Aer [K03776]
  VW41_04490: chemotaxis protein [K03776]
  VW41_12455: chemotaxis protein [K03776]
  VW41_13465: chemotaxis protein CheW [K03408]
  VW41_13470: chemotaxis protein CheA [K03407; EC 2.7.13.3]
  VW41_13415: chemotaxis protein CheY [K03413]
  VW41_13420: chemotaxis protein [K03412; EC 3.1.1.61, 3.5.1.44]
  VW41_23475: chemotaxis protein CheV [K03415]
  VW41_05410: Fis family transcriptional regulator [K10943]
  artP (VW41_05745): arginine transporter ATP-binding subunit [K10004; EC 7.4.2.1]
  VW41_05750: amino acid ABC transporter permease [K10002]
  VW41_05755: amino acid ABC transporter permease [K10003]
  VW41_21870: Crp/Fnr family transcriptional regulator [K10914]
  VW41_12095: enoyl-CoA hydratase [K13816]
  VW41_10765: glutaminase [K01425; EC 3.5.1.2]
  VW41_06015: cytochrome d terminal oxidase subunit 1 [K00425; EC 7.1.1.7]
  VW41_11700: cytochrome D ubiquinol oxidase subunit I [K00425; EC 7.1.1.7]
  VW41_06020: cytochrome d ubiquinol oxidase subunit 2 [K00426; EC 7.1.1.7]
  VW41_11705: ubiquinol oxidase subunit II [K00426; EC 7.1.1.7]
  VW41_20445: membrane protein [K12340]
  VW41_14775: polysaccharide export protein Wza [K01991]
  VW41_14770: protein tyrosine phosphatase [K25307; EC 3.1.3.48]
  VW41_14765: tyrosine protein kinase [K16692; EC 2.7.10.3]
  VW41_17955: UDP-N-acetylglucosamine 2-epimerase [K01791; EC 5.1.3.14]
  wecC (VW41_17950): UDP-N-acetyl-D-mannosamine dehydrogenase [K02472; EC 1.1.1.336]
  VW41_06170: acyl-CoA thioesterase [K01051; EC 3.1.1.11]
  VW41_22445: RNA polymerase sigma factor FecI [K23514]
  VW41_22450: iron dicitrate transport regulator FecR [K07165]
  VW41_05460: flagellar biosynthesis anti-sigma factor FlgM [K02398]
  VW41_08010: Negative regulator of flagellin synthesis [K02398]

Compounds on the reference map, across all species:
Oxygen; Orthophosphate; L-Glutamate; D-Glucose; Manganese; Oxaloacetate; Zinc cation; Succinate; L-Aspartate; L-Glutamine; Copper; Nitrite; D-Glucose 6-phosphate; Fumarate; (S)-Malate; Citrate; Acetoacetate; CO; Potassium cation; Nitrate; Hydrogen; Nickel; Magnesium cation; Ubiquinone; Nitric oxide; L-Noradrenaline; Nitrogen; L-Adrenaline; Menaquinone; L-Fucose; Trimethylamine N-oxide; Bacitracin; Tetrathionate; (3R)-3-Hydroxydodecanoyl-[acyl-carrier protein]; 2-Demethylmenaquinone; Fe-enterobactin; Vancomycin; Lead; Polymyxin B; N-(3-(S)-Hydroxybutyryl)homoserine lactone; 3-Hydroxy-palmitic acid methyl ester; Ramoplanin A2; Colistin sulfate; Fe3+; AI-2; 3',5'-Cyclic diGMP; CAI-1; 12-Methyltetradecanoic acid; cis-11-Methyl-2-dodecenoic acid; AIP-1; CSP; AIP-2; AIP-3; AIP-4; AgrD1 peptide

Related pathways:
  Oxidative phosphorylation; Peptidoglycan biosynthesis; Nitrogen metabolism; Bacterial chemotaxis; Flagellar assembly; Bacterial secretion system
